272563.120.PATRIC.KEGGprot.bhi (csbl/cdifficile_diet_interactions): Peptidoglycan biosynthesis
Organism: an organism or community that the file does not name
8 reactions and 10 genes.
The model file names no subsystems; reactions are grouped by the subsystem or pathway that their identifiers have in BiGG, VMH, KEGG or MetaCyc, so a group may be only a fragment of its pathway.
Gene identifiers with a prefix, such as cari:FNU76_10650, appear to be sequence matches in KEGG and can belong to other species.

- Bactoprenyl diphosphate + H2O -> Undecaprenylphosphate + Phosphate + 2 H+ in the cytosol. Undecaprenyl-diphosphate phosphohydrolase (EC 3.6.1.27), encoded by cari:FNU76_10650 or cdf:CD630_13320 or pdc:CDIF630_03270.
- UDPMurAc(oyl-L-Ala-D-gamma-Glu-L-Lys-D-Ala-D-Ala) + Undecaprenylphosphate <-> MurAc(oyl-L-Ala-D-gamma-Glu-L-Lys-D-Ala-D-Ala)-diphospho- undecaprenol + UMP in the cytosol. Udpmurac(Oyl-L-Ala-D-Gamma-Glu-L-Lys-D-Ala-D-Ala):Undecaprenyl-Phosphate Phospho-N-Acetylmuramoyl-Pentapeptide-Transferase (EC 2.7.8.13), encoded by pdc:CDIF630_02908.
- Undecaprenylphosphate + UDP-N-acetylmuramoyl-L-alanyl-D-glutamyl-6-carboxy-L-lysyl-D-alanyl- D-alanine <-> Undecaprenyl-diphospho-N-acetylmuramoyl-L-alanyl-D-glutamyl-meso-2-6-diaminopimeloyl-D-alanyl-D-alanine + UMP in the cytosol. Udp-N-Acetylmuramoyl-L-Alanyl-Gamma-D-Glutamyl-Meso-2,6-Diaminopimeloyl-D-Alanyl-D-Alanine:Undecaprenyl-Phosphate Phospho-N-Acetylmuramoyl-Pentapeptide-Transferase (EC 2.7.8.13), encoded by pdc:CDIF630_02908.
- Undecaprenyl-diphospho-N-acetylmuramoyl-L-alanyl-D-glutamyl-meso-2-6-diaminopimeloyl-D-alanyl-D-alanine + UDP-N-acetylglucosamine <-> Undecaprenyl-diphospho-N-acetylmuramoyl--N-acetylglucosamine-L-ala-D-glu-meso-2-6-diaminopimeloyl-D-ala-D-ala + UDP in the cytosol. Udp-N-Acetyl-D-Glucosamine:Undecaprenyl-Diphospho-N-Acetylmuramoyl-L-Alanyl-Gamma-D-Glutamyl-Meso-2,6-Diaminopimeloyl-D-Alanyl-D-Alanine 4-Beta-N-Acetylglucosaminlytransferase (EC 2.4.1.227), encoded by lxy:O159_16300 or pdc:CDIF630_02905.
- UDP-N-acetylglucosamine + MurAc(oyl-L-Ala-D-gamma-Glu-L-Lys-D-Ala-D-Ala)-diphospho- undecaprenol <-> Undecaprenyl-diphospho-N-acetylmuramoyl-(N-acetylglucosamine)-L-alanyl-gamma-D-glutamyl-L-lysyl-D-alanyl-D-alanine + UDP in the cytosol. Udp-N-Acetyl-D-Glucosamine:N-Acetyl-Alpha-D-Muramyl(Oyl-L-Ala-Gamma-D-Glu-L-Lys-D-Ala-D-Ala)-Diphosphoundecaprenol 4-Beta-N-Acetylglucosaminlytransferase (EC 2.4.1.227), encoded by lxy:O159_16300 or pdc:CDIF630_02905.
- UDP-N-acetylmuramoyl-L-alanyl-D-glutamyl-L-lysine + ATP + Ala-Ala <-> UDP-N-acetylmuramoyl-L-alanyl-D-glutamyl-L-lysyl-D-alanyl-D-alanine + ADP + Phosphate + H+ in the cytosol. Udp-N-Acetylmuramoyl-L-Alanyl-D-Glutamyl-L-Lysine:Alanyl-D-Alanine Ligase (Adp-Forming) (EC 6.3.2.10), encoded by dsf:UWK_01734 or cdf:CD630_26550 or halk:CUU95_12670 or thu:AC731_011185.
- ATP + L-Lysine + UDP-N-acetylmuramoyl-L-alanyl-D-glutamate -> UDP-N-acetylmuramoyl-L-alanyl-gamma-D-glutamyl-L-lysine + ADP + Phosphate + H+ in the cytosol. UDP-N-acetylmuramoyl-L-alanyl-D-glutamate:L-lysine ligase (EC 6.3.2.7), no gene assigned.
- ATP + Ala-Ala + UDP-N-acetylmuramoyl-L-alanyl-gamma-D-glutamyl-L-lysine -> UDPMurAc(oyl-L-Ala-D-gamma-Glu-L-Lys-D-Ala-D-Ala) + ADP + Phosphate + H+ in the cytosol. UDP-N-acetylmuramoyl-L-alanyl-D-glutamyl-L-lysine:alanyl-D-alanine (EC 6.3.2.10), no gene assigned.

Genes: cari:FNU76_10650, cdf:CD630_13320, pdc:CDIF630_03270, dsf:UWK_01734, cdf:CD630_26550, halk:CUU95_12670, thu:AC731_011185, pdc:CDIF630_02908, lxy:O159_16300, pdc:CDIF630_02905